# Other types of O-glycan biosynthesis - Synechococcus sp. PCC 6312
KEGG pathway syne00514
Organism: Synechococcus sp. PCC 6312 (Prokaryotes > Bacteria > Cyanobacteriota > Synechococcus)
The steps and any description are KEGG's general ones. This genome's genes are matched to them by orthology.
Class: Metabolism > Glycan biosynthesis and metabolism

O-linked glycosylation is the attachment of monosaccharides to the hydroxyl groups of amino acids, mostly serine and threonine, and is found in eukaryotes, archaea and bacteria. O-glycans exhibit diverse types of modifications where the innermost monosaccharide is N-acetylgalactosamine (map00512), mannose in mammals (map00515), and others (this map) including N-acetylglucosamine, fucose, glucose, galactose, mannose in yeast and arabinose in plants.

Reactions:
* Dolichyl phosphate D-mannose + [Protein]-L-serine <=> Dolichyl phosphate + G13027 (R07620, EC 2.4.1.109). Catalysed by dolichyl-phosphate-mannose-protein mannosyltransferase: Syn6312_2287.
